bin14_SPAdes_re-assembly_contigs.fa_assembly.RAST.mdl (vicru93/Community-scale-metabolic-modelling-in-AD): One carbon pool by folate
Organism: an organism or community that the file does not name
10 reactions and 11 genes.
The model file names no subsystems; reactions are grouped by the subsystem or pathway that their identifiers have in BiGG, VMH, KEGG or MetaCyc, so a group may be only a fragment of its pathway.

reaction | equation | compartment | EC | gene rule | PMID
rxn00910_c0: 5-methyltetrahydrofolate:NADP+ oxidoreductase | NADP + 5-Methyltetrahydrofolate <=> NADPH + H+ + 5-10-Methylenetetrahydrofolate | cytosol | 1.5.1.20 | bin14_SPAdes_re-assembly_contigs.fa_assembly.RAST.CDS.564 and bin14_SPAdes_re-assembly_contigs.fa_assembly.RAST.CDS.564_mRNA | -
rxn00907_c0: 5,10-methylenetetrahydrofolate:NADP+ oxidoreductase | NADP + 5-10-Methylenetetrahydrofolate <=> NADPH + 5-10-Methenyltetrahydrofolate | cytosol | 1.5.1.5 | bin14_SPAdes_re-assembly_contigs.fa_assembly.RAST.CDS.194 | -
rxn01211_c0: 5,10-Methenyltetrahydrofolate 5-hydrolase(decyclizing) | H2O + 5-10-Methenyltetrahydrofolate <=> H+ + 10-Formyltetrahydrofolate | cytosol | 3.5.4.9 | bin14_SPAdes_re-assembly_contigs.fa_assembly.RAST.CDS.194 | -
rxn01654_c0: 5-Formiminotetrahydrofolate ammonia-lyase (cyclizing) | NH3 + 5-10-Methenyltetrahydrofolate => 2 H+ + 5-Formiminotetrahydrofolate | cytosol | 4.3.1.4 | bin14_SPAdes_re-assembly_contigs.fa_assembly.RAST.CDS.134 and bin14_SPAdes_re-assembly_contigs.fa_assembly.RAST.CDS.134_mRNA | -
rxn03005_c0: rxn03005 | 2 H+ + Tetrahydrofolate + N-Formyl-GAR <=> H2O + 5-10-Methenyltetrahydrofolate + GAR | cytosol | 2.1.2.2 | bin14_SPAdes_re-assembly_contigs.fa_assembly.RAST.CDS.483 and bin14_SPAdes_re-assembly_contigs.fa_assembly.RAST.CDS.483_mRNA | -
rxn01652_c0: S-Aminomethyldihydrolipoylprotein:(6S)-tetrahydrofolate aminomethyltransferase (ammonia-forming) | H2O + 5-10-Methenyltetrahydrofolate <=> H+ + 5-Formyltetrahydrofolate | cytosol | 2.1.2.10 | bin14_SPAdes_re-assembly_contigs.fa_assembly.RAST.CDS.162 and bin14_SPAdes_re-assembly_contigs.fa_assembly.RAST.CDS.162_mRNA | -
rxn04954_c0: 5-methyltetrahydrofolate:NAD+ oxidoreductase | NAD + 5-Methyltetrahydrofolate <=> NADH + H+ + 5-10-Methylenetetrahydrofolate | cytosol | 1.5.1.20 | bin14_SPAdes_re-assembly_contigs.fa_assembly.RAST.CDS.564 and bin14_SPAdes_re-assembly_contigs.fa_assembly.RAST.CDS.564_mRNA | -
rxn01602_c0: Dihydrofolate:NADP+ oxidoreductase | Folate + NADPH + H+ => NADP + Dihydrofolate | cytosol | 1.5.1.3 | - | -
rxn00686_c0: 5,6,7,8-Tetrahydrofolate:NADP+ oxidoreductase | NADPH + H+ + Dihydrofolate => NADP + Tetrahydrofolate | cytosol | 1.5.1.3 | - | -
rxn00690_c0: Formate:tetrahydrofolate ligase (ADP-forming) | ATP + Formate + Tetrahydrofolate => ADP + Phosphate + 10-Formyltetrahydrofolate | cytosol | 6.3.4.3 | bin14_SPAdes_re-assembly_contigs.fa_assembly.RAST.CDS.272 and bin14_SPAdes_re-assembly_contigs.fa_assembly.RAST.CDS.272_mRNA | -